Brevibacillus_laterosporus_GI-9_SEED_model (opencobra/COBRA.papers): Pantothenate and CoA biosynthesis
Organism: Brevibacillus laterosporus
11 reactions and 11 genes.
The model file names no subsystems; reactions are grouped by the subsystem or pathway that their identifiers have in BiGG, VMH, KEGG or MetaCyc, so a group may be only a fragment of its pathway.

1. ATP:pantothenate 4'-phosphotransferase (rxn12510_c0), EC 2.7.1.33
   ATP + PAN <=> ADP + H+ + 4-phosphopantothenate  (cytosol_0)
   Genes: BLGI_RS14825 or BLGI_RS06550

2. 4 Phosphopantothenate L cysteine ligase (rxn09177_c0), EC 6.3.2.5
   CTP + L-Cysteine + 4-phosphopantothenate => PPi + CMP + 2 H+ + (R)-4'-Phosphopantothenoyl-L-cysteine  (cytosol_0)
   Genes: BLGI_RS12280

3. N-[(R)-4'-Phosphopantothenoyl]-L-cysteine carboxy-lyase (rxn02341_c0), EC 4.1.1.36
   H+ + (R)-4'-Phosphopantothenoyl-L-cysteine => CO2 + Phosphopantetheine  (cytosol_0)
   Genes: BLGI_RS12280 and (BLGI_RS21400 or BLGI_RS12280)

4. ATP:pantetheine-4'-phosphate adenylyltransferase (rxn02175_c0), EC 2.7.7.3
   ATP + Phosphopantetheine <=> PPi + Dephospho-CoA  (cytosol_0)
   Genes: BLGI_RS08650

5. ATP:dephospho-CoA 3'-phosphotransferase (rxn00100_c0), EC 2.7.1.24
   ATP + Dephospho-CoA => ADP + CoA + H+  (cytosol_0)
   Genes: BLGI_RS01440

6. 4 Phosphopantothenate L cysteine ligase (rxn12512_c0), EC 6.3.2.5, 6.3.2.51
   ATP + L-Cysteine + 4-phosphopantothenate => PPi + AMP + 2 H+ + (R)-4'-Phosphopantothenoyl-L-cysteine  (cytosol_0)
   Genes: BLGI_RS12280

7. Pantoate NADP plus 2 oxidoreductase (rxn01790_c0), EC 1.1.1.169
   NADP + Pantoate <=> NADPH + H+ + 2-Dehydropantoate  (cytosol_0)
   Genes: BLGI_RS00585 or (BLGI_RS11870 or BLGI_RS07260)

8. 5 10 Methylenetetrahydrofolate 3 methyl 2 oxobutanoate hydroxymethyltransferase (rxn00912_c0), EC 2.1.2.11
   H2O + 3-Methyl-2-oxobutanoate + 5-10-Methylenetetrahydrofolate <=> Tetrahydrofolate + 2-Dehydropantoate  (cytosol_0)
   Genes: BLGI_RS09160

9. 2,3-Dihydroxy-3-methylbutanoate:NADP+ oxidoreductase (isomerizing) (rxn02186_c0), EC 1.1.1.86
   NADPH + H+ + ALCTT <=> NADP + 2,3-Dihydroxy-isovalerate  (cytosol_0)
   Genes: BLGI_RS00585

10. 2,3-Dihydroxy-3-methylbutanoate hydro-lyase (rxn00898_c0), EC 4.2.1.9
   2,3-Dihydroxy-isovalerate => H2O + 3-Methyl-2-oxobutanoate  (cytosol_0)
   Genes: BLGI_RS11405

11. CoA:apo-[acyl-carrier-protein] pantetheinephosphotransferase (rxn06023_c0), EC 2.7.8.-, 2.7.8.7
   CoA + apo-ACP => ACP + Adenosine 3-5-bisphosphate  (cytosol_0)
   Genes: unknown gene